Path2Models BMID000000141819: Pentose phosphate pathway
Organism: Clostridium botulinum (strain Kyoto / Type A2)
26 reactions and 37 genes.
The model assigns no subsystems; reactions are grouped by the KEGG pathway of their KEGG reaction, so a group may be only a fragment of its pathway. Arrows are two-way because the pipeline did not curate directions.

1. D-fructose-1,6-bisphosphate D-glyceraldehyde-3-phosphate-lyase (glycerone-phosphate-forming), EC 4.1.2.13
   D-fructofuranose 1,6-bisphosphate(4-) <=> D-glyceraldehyde 3-phosphate + glycerone phosphate  (intracellular)
   Genes: CLM_0242 or MetaCyc_GCO3_229_MONOMER

2. D-glyceraldehyde 3-phosphate:NADP+ oxidoreductase, EC 1.2.1.9
   H2O + NADP(+) + D-glyceraldehyde 3-phosphate <=> 2 H(+) + 3-phospho-D-glycerate + NADPH  (intracellular)
   Genes: CLM_1411 or CLM_2153 or MetaCyc_GCO3_262_MONOMER or MetaCyc_GCO3_1209_MONOMER

3. 2-dehydro-3-deoxy-D-gluconate-6-phosphate D-glyceraldehyde-3-phosphate-lyase, EC 4.1.2.-, 4.1.2.14
   pyruvate + D-glyceraldehyde 3-phosphate <=> 2-dehydro-3-deoxy-6-phosphonato-D-gluconate(3-)  (intracellular)
   Genes: CLM_0350

4. ATP:2-dehydro-3-deoxy-D-gluconate 6-phosphotransferase, EC 2.7.1.45
   H(+) + 2-dehydro-3-deoxy-6-phosphonato-D-gluconate(3-) + ADP <=> ATP + 2-dehydro-3-deoxy-D-gluconate  (intracellular)
   Genes: CLM_0351

5. 2-deoxy-D-ribose-5-phosphate acetaldehyde-lyase (D-glyceraldehyde-3-phosphate-forming), EC 4.1.2.4
   D-glyceraldehyde 3-phosphate + acetaldehyde <=> 2-deoxy-D-ribofuranose 5-phosphate(2-)  (intracellular)
   Genes: CLM_1804 or MetaCyc_GCO3_1740_MONOMER

6. R02750, EC 2.7.1.15
   H(+) + 2-deoxy-D-ribofuranose 5-phosphate(2-) + ADP <=> ATP + Deoxyribose  (intracellular)
   Genes: CLM_1805

7. 2-deoxy-D-ribose 1-phosphate 1,5-phosphomutase, EC 5.4.2.7
   2-deoxy-alpha-D-ribose 1-phosphate(2-) <=> 2-deoxy-D-ribofuranose 5-phosphate(2-)  (intracellular)
   Genes: MetaCyc_GCO3_4005_MONOMER

8. Sedoheptulose-7-phosphate:D-glyceraldehyde-3-phosphate glycolaldehyde transferase, EC 2.2.1.1
   sedoheptulose 7-phosphate(2-) + D-glyceraldehyde 3-phosphate <=> D-xylulose 5-phosphate(2-) + D-ribose 5-phosphate  (intracellular)
   Genes: CLM_3856 or CLM_3857 or MetaCyc_GCO3_3749_MONOMER

9. ATP:D-ribose-5-phosphate diphosphotransferase, EC 2.7.6.1
   H(+) + AMP + 5-phosphoribosyl diphosphate <=> ATP + D-ribose 5-phosphate  (intracellular)
   Genes: CLM_4036 or MetaCyc_GCO3_3922_MONOMER

10. ATP:D-ribose 5-phosphotransferase, EC 2.7.1.15
   H(+) + ADP + D-ribose 5-phosphate <=> ATP + beta-D-ribose  (intracellular)
   Genes: CLM_1805

11. D-ribose-5-phosphate aldose-ketose-isomerase, EC 5.3.1.20, 5.3.1.6
   D-ribulose 5-phosphate(2-) <=> D-ribose 5-phosphate  (intracellular)
   Genes: CLM_0187 or MetaCyc_GCO3_176_MONOMER

12. D-Ribose 1,5-phosphomutase, EC 5.4.2.2, 5.4.2.7
   alpha-D-ribose 1-phosphate(2-) <=> D-ribose 5-phosphate  (intracellular)
   Genes: CLM_3521

13. D-Ribulose-5-phosphate 3-epimerase, EC 5.1.3.1
   D-xylulose 5-phosphate(2-) <=> D-ribulose 5-phosphate(2-)  (intracellular)
   Genes: CLM_2802 or MetaCyc_GCO3_2717_MONOMER

14. 6-phospho-D-gluconate:NADP+ 2-oxidoreductase (decarboxylating), EC 1.1.1.-, 1.1.1.44
   CO(2) + D-ribulose 5-phosphate(2-) + NADPH <=> 6-phosphonatooxy-D-gluconate + NADP(+)  (intracellular)

15. 6-Phospho-D-glucono-1,5-lactone lactonohydrolase, EC 3.1.1.31
   H2O + 6-O-phosphono-D-glucono-1,5-lactone <=> H(+) + 6-phosphonatooxy-D-gluconate  (intracellular)
   Genes: MetaCyc_GCO3_3106_MONOMER

16. D-glucose-6-phosphate:NADP+ 1-oxidoreductase, EC 1.1.1.49
   H(+) + 6-O-phosphono-D-glucono-1,5-lactone + NADPH <=> NADP(+) + beta-D-glucose 6-phosphate(2-)  (intracellular)

17. alpha-D-Glucose 6-phosphate ketol-isomerase, EC 5.1.3.15, 5.3.1.9
   alpha-D-glucose 6-phosphate(2-) <=> beta-D-glucose 6-phosphate(2-)  (intracellular)
   Genes: CLM_3712

18. D-Fructose 6-phosphate:D-glyceraldehyde-3-phosphate glycolaldehyde transferase, EC 2.2.1.1
   D-xylulose 5-phosphate(2-) + D-erythrose 4-phosphate(2-) <=> D-glyceraldehyde 3-phosphate + beta-D-fructofuranose 6-phosphate(2-)  (intracellular)
   Genes: CLM_3856 or CLM_3857

19. sedoheptulose-7-phosphate:D-glyceraldehyde-3-phosphate glyceronetransferase, EC 2.2.1.2
   D-erythrose 4-phosphate(2-) + beta-D-fructofuranose 6-phosphate(2-) <=> sedoheptulose 7-phosphate(2-) + D-glyceraldehyde 3-phosphate  (intracellular)
   Genes: CLM_1452 or CLM_2365 or MetaCyc_GCO3_3767_MONOMER or MetaCyc_GCO3_1401_MONOMER or MetaCyc_GCO3_2292_MONOMER

20. D-Xylulose 5-phosphate D-glyceraldehyde-3-phosphate-lyase (adding phosphate; acetyl-phosphate-forming), EC 4.1.2.22, 4.1.2.9
   H2O + acetyl phosphate(2-) + D-glyceraldehyde 3-phosphate <=> D-xylulose 5-phosphate(2-) + phosphate  (intracellular)

21. ATP:D-fructose-6-phosphate 1-phosphotransferase, EC 2.7.1.11
   H(+) + D-fructofuranose 1,6-bisphosphate(4-) + ADP <=> ATP + beta-D-fructofuranose 6-phosphate(2-)  (intracellular)
   Genes: CLM_2209 or CLM_3835 or CLM_0607 or CLM_2979 or MetaCyc_GCO3_3727_MONOMER

22. D-Fructose-1,6-bisphosphate 1-phosphohydrolase, EC 3.1.3.11
   H2O + D-fructofuranose 1,6-bisphosphate(4-) <=> beta-D-fructofuranose 6-phosphate(2-) + phosphate  (intracellular)
   Genes: CLM_0607 or CLM_2979 or CLM_2209 or CLM_3835 or MetaCyc_GCO3_583_MONOMER or MetaCyc_GCO3_2890_MONOMER

23. alpha-D-Glucose 6-phosphate ketol-isomerase, EC 5.3.1.9
   beta-D-fructofuranose 6-phosphate(2-) <=> alpha-D-glucose 6-phosphate(2-)  (intracellular)
   Genes: CLM_3712 or MetaCyc_GCO3_3606_MONOMER

24. ADP:D-fructose-6-phosphate 1-phosphotransferase, EC 2.7.1.146
   H(+) + AMP + D-fructofuranose 1,6-bisphosphate(4-) <=> ADP + beta-D-fructofuranose 6-phosphate(2-)  (intracellular)
   Genes: CLM_0607 or CLM_2209 or CLM_2979 or CLM_3835

25. glyceraldehyde ferredoxin oxidoreductase, EC 1.2.7.5
   H(+) + reduced ferredoxin + D-glycerate <=> oxidized ferredoxin + H2O + D-glyceraldehyde  (intracellular)
   Genes: CLM_2153

26. D-Glucono-1,5-lactone lactonohydrolase, EC 3.1.1.17
   H2O + D-glucono-1,5-lactone <=> H(+) + D-gluconate  (intracellular)

Genes: CLM_0242, MetaCyc_GCO3_229_MONOMER, CLM_2209, CLM_3835, CLM_0607, CLM_2979, MetaCyc_GCO3_3727_MONOMER, MetaCyc_GCO3_583_MONOMER, MetaCyc_GCO3_2890_MONOMER, CLM_3712, MetaCyc_GCO3_3606_MONOMER, CLM_1411, CLM_2153, MetaCyc_GCO3_262_MONOMER, MetaCyc_GCO3_1209_MONOMER, CLM_0350, CLM_1805, CLM_1804, MetaCyc_GCO3_1740_MONOMER, CLM_4036, MetaCyc_GCO3_3922_MONOMER, CLM_3856, CLM_3857, MetaCyc_GCO3_3749_MONOMER, CLM_0187, MetaCyc_GCO3_176_MONOMER, CLM_2802, MetaCyc_GCO3_2717_MONOMER, CLM_0351, CLM_1452, CLM_2365, MetaCyc_GCO3_3767_MONOMER, MetaCyc_GCO3_1401_MONOMER, MetaCyc_GCO3_2292_MONOMER, CLM_3521, MetaCyc_GCO3_3106_MONOMER, MetaCyc_GCO3_4005_MONOMER